EMBL GEMs Salmonella enterica subsp enterica serovar Typhi str CT18: Histidine metabolism
Organism: Salmonella enterica subsp enterica serovar Typhi str CT18
15 reactions and 14 genes.
The model file names no subsystems; reactions are grouped by the subsystem or pathway that their identifiers have in BiGG, VMH, KEGG or MetaCyc, so a group may be only a fragment of its pathway.

1. Allantoate amidinohydrolase  reversible, EC 3.5.3.4
   Allantoate + H2O <-> (-)-Ureidoglycolate + Urea  (cytosol)
   Genes: NP_455119.1

2. Phosphoribosylpyrophosphate synthetase, EC 2.7.6.1
   ATP + Alpha-D-Ribose 5-phosphate <-> AMP + H+ + 5-Phospho-alpha-D-ribose 1-diphosphate  (cytosol)
   Genes: NP_456290.1

3. ATP phosphoribosyltransferase, EC 2.4.2.17
   ATP + 5-Phospho-alpha-D-ribose 1-diphosphate -> Diphosphate + 1-(5-Phosphoribosyl)-ATP  (cytosol)
   Genes: NP_456619.1

4. Phosphoribosyl-ATP pyrophosphatase, EC 3.6.1.31
   H2O + 1-(5-Phosphoribosyl)-ATP -> H+ + Diphosphate + 1-(5-Phosphoribosyl)-AMP  (cytosol)
   Genes: NP_456626.1

5. Phosphoribosyl-AMP cyclohydrolase, EC 3.5.4.19
   H2O + 1-(5-Phosphoribosyl)-AMP -> 1-(5-Phosphoribosyl)-5-[(5-phosphoribosylamino)methylideneamino]imidazole-4-carboxamide  (cytosol)
   Genes: NP_456626.1

6. 1-(5-phosphoribosyl)-5-[(5-phosphoribosylamino)methylideneamino)imidazole-4-carboxamide isomerase, EC 5.3.1.16
   1-(5-Phosphoribosyl)-5-[(5-phosphoribosylamino)methylideneamino]imidazole-4-carboxamide <-> 5-[(5-phospho-1-deoxyribulos-1-ylamino)methylideneamino]-1-(5-phosphoribosyl)imidazole-4-carboxamide  (cytosol)
   Genes: NP_456624.1

7. Imidazole-glycerol-3-phosphate synthase, EC 4.1.3.-
   L-Glutamine + 5-[(5-phospho-1-deoxyribulos-1-ylamino)methylideneamino]-1-(5-phosphoribosyl)imidazole-4-carboxamide -> 5-Amino-1-(5-Phospho-D-ribosyl)imidazole-4-carboxamide + D-erythro-1-(Imidazol-4-yl)glycerol 3-phosphate + L-Glutamate + H+  (cytosol)
   Genes: NP_456623.1 and NP_456625.1

8. Imidazoleglycerol-phosphate dehydratase, EC 4.2.1.19
   D-erythro-1-(Imidazol-4-yl)glycerol 3-phosphate -> H2O + 3-(Imidazol-4-yl)-2-oxopropyl phosphate  (cytosol)
   Genes: NP_456622.1

9. Histidinol-phosphate transaminase, EC 2.6.1.9
   L-Glutamate + 3-(Imidazol-4-yl)-2-oxopropyl phosphate -> 2-Oxoglutarate + L-Histidinol phosphate  (cytosol)
   Genes: NP_456621.1

10. Histidinol-phosphatase, EC 3.1.3.15
   H2O + L-Histidinol phosphate -> L-Histidinol + Phosphate  (cytosol)
   Genes: NP_456622.1

11. Histidinol dehydrogenase, EC 1.1.1.23
   H2O + L-Histidinol + 2 NAD+ -> 3 H+ + L-Histidine + 2 NADH  (cytosol)
   Genes: NP_456620.1

12. Histidase r, EC 4.3.1.3
   L-Histidine -> Ammonium + Urocanate  (cytosol)
   Genes: NP_455333.1

13. Urocanase, EC 4.2.1.49
   H2O + Urocanate -> 4-Imidazolone-5-propanoate  (cytosol)
   Genes: NP_455332.1

14. Imidazolonepropionase, EC 3.5.2.7
   H2O + 4-Imidazolone-5-propanoate -> H+ + N-Formimidoyl-L-glutamate  (cytosol)
   Genes: NP_455329.1

15. Formimidoylglutamase, EC 3.5.3.8
   H+ + H2O + N-Formimidoyl-L-glutamate -> L-Glutamate + Formamide  (cytosol)
   Genes: NP_455330.1